A KEGG organism pathway
Organism: Sulfolobus acidocaldarius Ron12/I (Prokaryotes > Archaea > Thermoproteota > Sulfolobus)
Derived from the reference map by orthology, which does not show that the pathway is active here.
Only part of this genome's gene assignments is listed here.

Reaction sequence 1
1. Glycerone phosphate <=> D-Glyceraldehyde 3-phosphate. D-Glyceraldehyde 3-phosphate <=> Glycerone phosphate (R01015, EC 5.3.1.1). Catalysed by triosephosphate isomerase (TIM): SacRon12I_00555.
2. D-Glyceraldehyde 3-phosphate <=> 3-Phospho-D-glyceroyl phosphate. D-Glyceraldehyde 3-phosphate + Orthophosphate + NAD+ <=> 3-Phospho-D-glyceroyl phosphate + NADH + H+ (R01061, EC 1.2.1.59). Catalysed by glyceraldehyde-3-phosphate dehydrogenase (NAD(P)+) (phosphorylating): SacRon12I_06605. Alternatively: D-Glyceraldehyde 3-phosphate + Orthophosphate + NADP+ <=> 3-Phospho-D-glyceroyl phosphate + NADPH + H+ (R01063, EC 1.2.1.59). Catalysed by glyceraldehyde-3-phosphate dehydrogenase (NAD(P)+) (phosphorylating): SacRon12I_06605.
3. 3-Phospho-D-glyceroyl phosphate <=> 3-Phospho-D-glycerate. ATP + 3-Phospho-D-glycerate <=> ADP + 3-Phospho-D-glyceroyl phosphate (R01512, EC 2.7.2.3). Catalysed by phosphoglycerate kinase: pgk (SacRon12I_06600).
4. 3-Phospho-D-glycerate <=> 2-Phospho-D-glycerate. 2-Phospho-D-glycerate <=> 3-Phospho-D-glycerate (R01518, EC 5.4.2.11, 5.4.2.12). Catalysed by 2,3-bisphosphoglycerate-dependent phosphoglycerate mutase: SacRon12I_00205; 2,3-bisphosphoglycerate-independent phosphoglycerate mutase: SacRon12I_04050.
5. 2-Phospho-D-glycerate <=> Phosphoenolpyruvate. 2-Phospho-D-glycerate <=> Phosphoenolpyruvate + H2O (R00658, EC 4.2.1.11). Catalysed by enolase 1/2/3: eno (SacRon12I_06700).
6. Phosphoenolpyruvate => Pyruvate. ATP + Pyruvate <=> ADP + Phosphoenolpyruvate (R00200, EC 2.7.1.40). Catalysed by pyruvate kinase: SacRon12I_08005.

Reaction sequence 2 (genes listed for only part of it)
1. 2-Oxoglutarate + Enzyme N6-(lipoyl)lysine => [Dihydrolipoyllysine-residue succinyltransferase] S-succinyldihydrolipoyllysine. Reaction R00621 then R03316 or R01700.
2. [Dihydrolipoyllysine-residue succinyltransferase] S-succinyldihydrolipoyllysine => Succinyl-CoA + Enzyme N6-(dihydrolipoyl)lysine. Reaction R02570.
3. Enzyme N6-(dihydrolipoyl)lysine => Enzyme N6-(lipoyl)lysine. Enzyme N6-(dihydrolipoyl)lysine + NAD+ <=> Enzyme N6-(lipoyl)lysine + NADH + H+ (R07618, EC 1.8.1.4). Catalysed by dihydrolipoyl dehydrogenase: SacRon12I_00645, SacRon12I_01660.
- Alternative to steps 1-2: 2-Oxoglutarate <=> Succinyl-CoA. 2 Reduced ferredoxin + Succinyl-CoA + CO2 + 2 H+ <=> 2 Oxidized ferredoxin + 2-Oxoglutarate + CoA (R01197, EC 1.2.7.11, 1.2.7.3). Catalysed by 2-oxoglutarate/2-oxoacid ferredoxin oxidoreductase subunit alpha: SacRon12I_01005, SacRon12I_11495; 2-oxoglutarate/2-oxoacid ferredoxin oxidoreductase subunit beta: SacRon12I_01000, SacRon12I_11500.
4. Succinyl-CoA <=> Succinate. Reaction R00405 or R00432 or R00727 or R10343.
5. Succinate <=> Fumarate. Quinone + Succinate <=> Hydroquinone + Fumarate (R02164, EC 1.3.5.1). Catalysed by succinate dehydrogenase flavoprotein subunit: sdhA (SacRon12I_04755); succinate dehydrogenase subunit D: SacRon12I_04740.
6. Fumarate <=> (S)-Malate. (S)-Malate <=> Fumarate + H2O (R01082, EC 4.2.1.2). Catalysed by fumarate hydratase, class II: fumC (SacRon12I_00580).
7. (S)-Malate <=> Oxaloacetate. (S)-Malate + NAD+ <=> Oxaloacetate + NADH + H+ (R00342, EC 1.1.1.37). Catalysed by malate dehydrogenase: SacRon12I_01200.

Reaction sequence 3 (genes listed for only part of it)
1. D-Fructose 6-phosphate <=> D-arabino-Hex-3-ulose 6-phosphate. D-arabino-Hex-3-ulose 6-phosphate <=> D-Fructose 6-phosphate (R05339, EC 5.3.1.27). Catalysed by 6-phospho-3-hexuloisomerase: SacRon12I_03615.
2. D-arabino-Hex-3-ulose 6-phosphate <=> D-Ribulose 5-phosphate. D-Ribulose 5-phosphate + Formaldehyde <=> D-arabino-Hex-3-ulose 6-phosphate (R05338, EC 4.1.2.43). Catalysed by 3-hexulose-6-phosphate synthase: SacRon12I_03880.
3. D-Ribulose 5-phosphate <=> D-Ribose 5-phosphate. Reaction R01056.

Reaction sequence 4 (genes listed for only part of it)
1. alpha-D-Glucose => alpha-D-Glucose 6-phosphate. Reaction R01786 or R02189 or R09085.
2. alpha-D-Glucose 6-phosphate <=> D-Fructose 6-phosphate (R13199, EC 5.3.1.9). Catalysed by glucose/mannose-6-phosphate isomerase: SacRon12I_00720.
3. D-Fructose 6-phosphate => D-Fructose 1,6-bisphosphate. Reaction R00756 or R05805.
4. D-Fructose 1,6-bisphosphate <=> Glycerone phosphate + D-Glyceraldehyde 3-phosphate (R01068, EC 4.1.2.13). Catalysed by fructose 1,6-bisphosphate aldolase/phosphatase: SacRon12I_03235; fructose-bisphosphate aldolase, class I: SacRon12I_02060.
5. Glycerone phosphate <=> D-Glyceraldehyde 3-phosphate. Reaction R01015 (SacRon12I_00555), as in step 1 of reaction sequence 1.
6. D-Glyceraldehyde 3-phosphate <=> 3-Phospho-D-glyceroyl phosphate. Reaction R01061 (SacRon12I_06605), as in step 2 of reaction sequence 1. Alternatively: Reaction R01063 (SacRon12I_06605), as in step 2 of reaction sequence 1.
7. 3-Phospho-D-glyceroyl phosphate <=> 3-Phospho-D-glycerate. Reaction R01512 (pgk), as in step 3 of reaction sequence 1.
8. 3-Phospho-D-glycerate <=> 2-Phospho-D-glycerate. Reaction R01518 (SacRon12I_00205, SacRon12I_04050), as in step 4 of reaction sequence 1.
9. 2-Phospho-D-glycerate <=> Phosphoenolpyruvate. Reaction R00658 (eno), as in step 5 of reaction sequence 1.
10. Phosphoenolpyruvate => Pyruvate. Reaction R00200 (SacRon12I_08005), as in step 6 of reaction sequence 1.

Reaction sequence 5 (genes listed for only part of it)
1. Acetyl-CoA <=> Pyruvate. 2 Reduced ferredoxin + Acetyl-CoA + CO2 + 2 H+ <=> 2 Oxidized ferredoxin + Pyruvate + CoA (R01196, EC 1.2.7.1, 1.2.7.11). Catalysed by pyruvate ferredoxin oxidoreductase alpha subunit: SacRon12I_11220; pyruvate ferredoxin oxidoreductase beta subunit: SacRon12I_11225; pyruvate ferredoxin oxidoreductase delta subunit: SacRon12I_05280, SacRon12I_11215; pyruvate ferredoxin oxidoreductase gamma subunit: SacRon12I_11210; 2-oxoglutarate/2-oxoacid ferredoxin oxidoreductase subunit alpha: SacRon12I_01005, SacRon12I_11495; 2-oxoglutarate/2-oxoacid ferredoxin oxidoreductase subunit beta: SacRon12I_01000, SacRon12I_11500.
2. Pyruvate => Phosphoenolpyruvate. ATP + Pyruvate + H2O <=> AMP + Phosphoenolpyruvate + Orthophosphate (R00199, EC 2.7.9.2). Catalysed by pyruvate, water dikinase: SacRon12I_06890.
3. Phosphoenolpyruvate => Oxaloacetate. Orthophosphate + Oxaloacetate <=> H2O + Phosphoenolpyruvate + CO2 (R00345, EC 4.1.1.31). Catalysed by phosphoenolpyruvate carboxylase: SacRon12I_00280.
4. Oxaloacetate <=> (S)-Malate. Reaction R00342 (SacRon12I_01200), as in step 7 of reaction sequence 2.
5. (S)-Malate <=> Fumarate. Reaction R01082 (fumC), as in step 6 of reaction sequence 2.
6. Fumarate <=> Succinate. Reaction R02164 (sdhA, SacRon12I_04740), as in step 5 of reaction sequence 2.
7. Succinate <=> Succinyl-CoA. Reaction R00405.
8. Succinyl-CoA <=> 2-Oxoglutarate. Reaction R01197 (SacRon12I_01005, SacRon12I_11495, SacRon12I_01000, SacRon12I_11500), as in the alternative to steps 1-2 of reaction sequence 2.
9. 2-Oxoglutarate <=> Isocitrate. Isocitrate + NADP+ <=> 2-Oxoglutarate + CO2 + NADPH + H+ (R00267, EC 1.1.1.42). Catalysed by isocitrate dehydrogenase: SacRon12I_11805.
10. Isocitrate => cis-Aconitate. Reaction R01900.
11. cis-Aconitate => Citrate. Reaction R01325.
12. Citrate => (3S)-Citryl-CoA. Reaction R01322.
13. (3S)-Citryl-CoA => Oxaloacetate + Acetyl-CoA. Reaction R00354.

Reaction sequence 6 (genes listed for only part of it)
1. Glycine => L-Serine. 5,10-Methylenetetrahydrofolate + Glycine + H2O <=> Tetrahydrofolate + L-Serine (R00945, EC 2.1.2.1). Catalysed by glycine hydroxymethyltransferase: glyA (SacRon12I_06615).
2. L-Serine => Hydroxypyruvate. Reaction R00588.
3. Hydroxypyruvate => D-Glycerate. Reaction R01388.
4. D-Glycerate => 2-Phospho-D-glycerate. D-Glycerate + ATP <=> 2-Phospho-D-glycerate + ADP (R08572, EC 2.7.1.165). Catalysed by glycerate 2-kinase: SacRon12I_00535.
5. 2-Phospho-D-glycerate <=> Phosphoenolpyruvate. Reaction R00658 (eno), as in step 5 of reaction sequence 1.
6. Phosphoenolpyruvate => Oxaloacetate. Reaction R00345 (SacRon12I_00280), as in step 3 of reaction sequence 5.
7. Oxaloacetate <=> (S)-Malate. Reaction R00342 (SacRon12I_01200), as in step 7 of reaction sequence 2.
8. (S)-Malate => L-Malyl-CoA. Reaction R01256.
9. L-Malyl-CoA <=> Glyoxylate. Reaction R00473.
10. Glyoxylate => Glycine. Reaction R00588.

Reaction sequence 7 (genes listed for only part of it)
1. Glycine + Lipoylprotein => [Protein]-S8-aminomethyldihydrolipoyllysine + CO2. Reaction R03425.
2. [Protein]-S8-aminomethyldihydrolipoyllysine + Tetrahydrofolate <=> Dihydrolipoylprotein + 5,10-Methylenetetrahydrofolate + Ammonia (R04125, EC 2.1.2.10). Catalysed by glycine cleavage system T protein (aminomethyltransferase): gcvT (SacRon12I_06730).
3. Dihydrolipoylprotein => Lipoylprotein. Dihydrolipoylprotein + NAD+ <=> Lipoylprotein + NADH + H+ (R03815, EC 1.8.1.4). Catalysed by dihydrolipoyl dehydrogenase: SacRon12I_00645, SacRon12I_01660.
4. From the substrate of step 2: Glycine + Tetrahydrofolate => Ammonia + 5,10-Methylenetetrahydrofolate. Glycine + Tetrahydrofolate + NAD+ <=> 5,10-Methylenetetrahydrofolate + Ammonia + CO2 + NADH + H+ (R01221, EC 1.4.1.27). Catalysed by dihydrolipoyl dehydrogenase: SacRon12I_00645, SacRon12I_01660; glycine cleavage system T protein (aminomethyltransferase): gcvT; glycine cleavage system H protein: SacRon12I_01715.

Further reactions
- 3-Hydroxypropanoate => 3-Hydroxypropionyl-CoA. 3-Hydroxypropionyl-CoA + Diphosphate + AMP <=> 3-Hydroxypropanoate + CoA + ATP (R09286, EC 6.2.1.36). Catalysed by 3-hydroxypropionyl-coenzyme A synthetase: SacRon12I_05770.
- 3-Hydroxypropionyl-CoA => Propenoyl-CoA. 3-Hydroxypropionyl-CoA <=> Propenoyl-CoA + H2O (R03045, EC 4.2.1.116). Catalysed by 3-hydroxypropionyl-coenzyme A dehydratase: SacRon12I_07935.
- (R)-Methylmalonyl-CoA <=> Succinyl-CoA (R00833, EC 5.4.99.2). Catalysed by methylmalonyl-CoA mutase, N-terminal domain: SacRon12I_04470.
- 4-Hydroxybutanoic acid => 4-Hydroxybutyryl-CoA. 4-Hydroxybutanoic acid + ATP + CoA <=> 4-Hydroxybutyryl-CoA + AMP + Diphosphate (R09279, EC 6.2.1.40). Catalysed by 4-hydroxybutyrate---CoA ligase (AMP-forming): SacRon12I_05585.
- Crotonoyl-CoA <=> (S)-3-Hydroxybutanoyl-CoA. (S)-3-Hydroxybutanoyl-CoA <=> Crotonoyl-CoA + H2O (R03026, EC 4.2.1.17). Catalysed by enoyl-CoA hydratase / 3-hydroxyacyl-CoA dehydrogenase: SacRon12I_11060.
- (S)-3-Hydroxybutanoyl-CoA <=> Acetoacetyl-CoA. (S)-3-Hydroxybutanoyl-CoA + NAD+ <=> Acetoacetyl-CoA + NADH + H+ (R01975, EC 1.1.1.35). Catalysed by enoyl-CoA hydratase / 3-hydroxyacyl-CoA dehydrogenase: SacRon12I_11060.
- Acetoacetyl-CoA <=> Acetyl-CoA. 2 Acetyl-CoA <=> CoA + Acetoacetyl-CoA (R00238, EC 2.3.1.9). Catalysed by acetyl-CoA C-acetyltransferase: SacRon12I_11120, SacRon12I_11400.
- (R)-3-Hydroxybutanoyl-CoA <=> Crotonoyl-CoA. (R)-3-Hydroxybutanoyl-CoA <=> Crotonoyl-CoA + H2O (R03027, EC 4.2.1.55). Catalysed by 3-hydroxybutyryl-CoA dehydratase: SacRon12I_05190.
- D-Fructose 1,6-bisphosphate => D-Fructose 6-phosphate. D-Fructose 1,6-bisphosphate + H2O <=> D-Fructose 6-phosphate + Orthophosphate (R00762, EC 3.1.3.11). Catalysed by fructose 1,6-bisphosphate aldolase/phosphatase: SacRon12I_03235.
- D-Erythrose 4-phosphate + Glycerone phosphate => Sedoheptulose 1,7-bisphosphate. Sedoheptulose 1,7-bisphosphate <=> Glycerone phosphate + D-Erythrose 4-phosphate (R01829, EC 4.1.2.13). Catalysed by fructose-bisphosphate aldolase, class I: SacRon12I_02060.
- Coenzyme M 7-mercaptoheptanoylthreonine-phosphate heterodisulfide => Coenzyme B + Coenzyme M. Coenzyme B + Coenzyme M + 2 Oxidized ferredoxin <=> Coenzyme M 7-mercaptoheptanoylthreonine-phosphate heterodisulfide + 2 Reduced ferredoxin + 2 H+ (R11931, EC 1.8.7.3). Catalysed by heterodisulfide reductase subunit A2: SacRon12I_01610; heterodisulfide reductase subunit B2: SacRon12I_01595, SacRon12I_01615; heterodisulfide reductase subunit C2: SacRon12I_01600, SacRon12I_01640.
- Coenzyme M 7-mercaptoheptanoylthreonine-phosphate heterodisulfide => Coenzyme B + Coenzyme M. Coenzyme B + Coenzyme M + 2 Coenzyme F420 + 2 Reduced ferredoxin + 2 H+ <=> Coenzyme M 7-mercaptoheptanoylthreonine-phosphate heterodisulfide + 2 Reduced coenzyme F420 + 2 Oxidized ferredoxin (R11928, EC 1.8.98.4). Catalysed by heterodisulfide reductase subunit A2: SacRon12I_01610; heterodisulfide reductase subunit B2: SacRon12I_01595, SacRon12I_01615; heterodisulfide reductase subunit C2: SacRon12I_01600, SacRon12I_01640.
- Coenzyme M 7-mercaptoheptanoylthreonine-phosphate heterodisulfide => Coenzyme B + Coenzyme M. Coenzyme B + Coenzyme M + 2 Reduced ferredoxin + 2 H+ <=> Coenzyme M 7-mercaptoheptanoylthreonine-phosphate heterodisulfide + 2 Oxidized ferredoxin + 2 Hydrogen (R11943, EC 1.8.98.5). Catalysed by heterodisulfide reductase subunit A2: SacRon12I_01610; heterodisulfide reductase subunit B2: SacRon12I_01595, SacRon12I_01615; heterodisulfide reductase subunit C2: SacRon12I_01600, SacRon12I_01640.
- Coenzyme M 7-mercaptoheptanoylthreonine-phosphate heterodisulfide => Coenzyme B + Coenzyme M. Coenzyme B + Coenzyme M + 2 Reduced ferredoxin + 2 CO2 + 2 H+ <=> Coenzyme M 7-mercaptoheptanoylthreonine-phosphate heterodisulfide + 2 Oxidized ferredoxin + 2 Formate (R11944, EC 1.8.98.6). Catalysed by heterodisulfide reductase subunit A2: SacRon12I_01610; heterodisulfide reductase subunit B2: SacRon12I_01595, SacRon12I_01615; heterodisulfide reductase subunit C2: SacRon12I_01600, SacRon12I_01640.
- Acetate => Acetyl-CoA. ATP + Acetate + CoA <=> AMP + Diphosphate + Acetyl-CoA (R00235, EC 6.2.1.1). Catalysed by acetyl-CoA synthetase: SacRon12I_00120, SacRon12I_01500, SacRon12I_10275, SacRon12I_11135, SacRon12I_11450.
- 3-Phospho-D-glycerate => 3-Phosphonooxypyruvate. 3-Phospho-D-glycerate + NAD+ <=> 3-Phosphonooxypyruvate + NADH + H+ (R01513, EC 1.1.1.95). Catalysed by D-3-phosphoglycerate dehydrogenase / 2-oxoglutarate reductase: SacRon12I_06660.
- D-Ribose 5-phosphate <=> 5-Phospho-alpha-D-ribose 1-diphosphate. ATP + D-Ribose 5-phosphate <=> AMP + 5-Phospho-alpha-D-ribose 1-diphosphate (R01049, EC 2.7.6.1). Catalysed by ribose-phosphate pyrophosphokinase: SacRon12I_06250.
- Pyruvate => Acetyl-CoA. Pyruvate + CoA + NAD+ <=> Acetyl-CoA + CO2 + NADH + H+ (R00209, EC 1.2.1.104). Catalysed by dihydrolipoyl dehydrogenase: SacRon12I_00645, SacRon12I_01660.
- D-Glyceraldehyde 3-phosphate => 3-Phospho-D-glycerate. D-Glyceraldehyde 3-phosphate + NADP+ + H2O <=> 3-Phospho-D-glycerate + NADPH + H+ (R01058, EC 1.2.1.90). Catalysed by glyceraldehyde-3-phosphate dehydrogenase [NAD(P)+]: SacRon12I_01100.
- D-Glyceraldehyde 3-phosphate => 3-Phospho-D-glycerate. D-Glyceraldehyde 3-phosphate + NAD+ + H2O <=> 3-Phospho-D-glycerate + NADH + H+ (R10860, EC 1.2.1.90). Catalysed by glyceraldehyde-3-phosphate dehydrogenase [NAD(P)+]: SacRon12I_01100.
- 2-Oxoglutarate => Succinyl-CoA. 2-Oxoglutarate + CoA + NAD+ <=> Succinyl-CoA + CO2 + NADH + H+ (R08549, EC 1.2.1.105). Catalysed by dihydrolipoyl dehydrogenase: SacRon12I_00645, SacRon12I_01660.
- alpha-D-Glucose 6-phosphate <=> beta-D-Fructose 6-phosphate (R02740, EC 5.3.1.9). Catalysed by glucose/mannose-6-phosphate isomerase: SacRon12I_00720.
- Formate => CO2. Formate + NAD+ <=> H+ + CO2 + NADH (R00519, EC 1.17.1.9). Catalysed by formate dehydrogenase major subunit: SacRon12I_01570.

This pathway is Carbon metabolism - Sulfolobus acidocaldarius Ron12/I.
KEGG pathway sacr01200
Class: Pathway map

Carbon metabolism is the most basic aspect of life. This map presents an overall view of central carbon metabolism, where the number of carbons is shown for each compound denoted by a circle, excluding a cofactor (CoA, CoM, THF, or THMPT) that is replaced by an asterisk. The map contains carbon utilization pathways of glycolysis (map00010), pentose phosphate pathway (map00030), and citrate cycle (map00020), and six known carbon fixation pathways (map00710 and map00720) as well as some pathways of methane metabolism (map00680). The six carbon fixation pathways are: (1) reductive pentose phosphate cycle (Calvin cycle) in plants and cyanobacteria that perform oxygenic photosynthesis, (2) reductive citrate cycle in photosynthetic green sulfur bacteria and some chemolithoautotrophs, (3) 3-hydroxypropionate bi-cycle in photosynthetic green nonsulfur bacteria, two variants of 4-hydroxybutyrate pathways in Crenarchaeota called (4) hydroxypropionate-hydroxybutyrate cycle and (5) dicarboxylate-hydroxybutyrate cycle, and (6) reductive acetyl-CoA pathway in methanogenic bacteria.

Modules complete in this genome
- Citrate cycle, first carbon oxidation, oxaloacetate => 2-oxoglutarate (M00010)
- Citrate cycle, second carbon oxidation, 2-oxoglutarate => oxaloacetate (M00011)
- Glyoxylate cycle (M00012)
- Glycolysis, core module involving three-carbon compounds (M00002)
- PRPP biosynthesis, ribose-5P => PRPP (M00005)
- Hydroxypropionate-hydroxybutylate cycle (M00375)
- Pentose phosphate pathway, archaea, fructose-6P => ribose-5P (M00580)
- CAM (Crassulacean acid metabolism), dark (M00168)
- Pyruvate oxidation, pyruvate => acetyl-CoA (M00307)
